One subsystem of AGORA2 Salmonella enterica subsp enterica serovar Gallinarum str 287 91, a genome-scale metabolic model of Salmonella enterica subsp enterica serovar Gallinarum str 287 91, version 2.01: 7 reactions and 8 genes.

1. alpha-L-fucoside fucohydrolase
   alpha-L-Fucoside + Water ⇌ L-fucose + alcohol  (cytosol)
   Genes: WP_000024767.1

2. CMP-N-acetylneuraminate:alpha-N-acetylneuraminyl-2,3-beta-D-galactoside alpha-2,8-N-acetylneuraminyltransferase
   CMP-N-acetyl-beta-neuraminate(2-) + alpha-N-acetylneuraminosyl-(2->3)-beta-D-galactosyl-(1->4)-beta-D-glucosylceramide(1-) ⇌ CMP + GD3 + proton  (cytosol)
   Genes: WP_000348077.1 or SG_RS02180

3. CMP-N-acetylneuraminate:alpha-N-acetylneuraminyl-2,3-beta-D-galactoside alpha-2,8-N-acetylneuraminyltransferase
   alpha-N-Acetylneuraminyl-2,3-beta-D-galactosyl-R + CMP-N-acetyl-beta-neuraminate(2-) ⇌ alpha-N-Acetylneuraminyl-2,8-alpha-N-acetylneuraminyl-2,3-beta-D- galactosyl-R + CMP + proton  (cytosol)
   Genes: WP_000348077.1 or SG_RS02180

4. Acylneuraminyl hydrolase
   N-acetylneuraminate + GT1b ⇌ GQ1 + Water  (cytosol)
   Genes: WP_000871549.1 or SG_RS18530

5. Acylneuraminyl hydrolase
   N-acetylneuraminate + D-galactosyl-N-acylsphingosine + proton ⇌ N-Acetylneuraminyl-Galactosylceramide + Water  (cytosol)
   Genes: WP_000871549.1 or SG_RS18530

6. Dolichyl-beta-D-mannosyl-phosphate dolichylphosphohydrolase
   Dolichyl phosphate D-mannose, human liver homolog + 10 Water ⇌ dolichyl phosphate(2-) + 10 proton + 10 D-Mannose  (cytosol)
   Genes: WP_000595624.1

7. UDP-alpha-D-galactose:D-galactosyl-(1->4)-beta-D-glucosyl-R 3-beta-galactosyltransferase
   D-Galactosyl-1,4-beta-D-glucosyl-R + UDP-D-galactose(2-) ⇌ D-Galactosyl-1,3-beta-D-galactosyl-1,4-beta-D-glucosyl-R + proton + UDP  (cytosol)
   Genes: WP_000741216.1 or SG_RS01170

Subsystem: N-glycan degradation